SRR9220803.asm1 (Gibbons-Lab/2021_microbiome_course_data), a genome-scale metabolic model of an organism or community that the file does not name: subsystems with one or two reactions
The model file names no subsystems; reactions are grouped by the subsystem or pathway that their identifiers have in BiGG, VMH, KEGG or MetaCyc, so a group may be only a fragment of its pathway.

Pantothenate and CoA biosynthesis
- 2-Dehydropantoate ⇌ 3-Methyl-2-oxobutanoate + Formaldehyde in the cytosol. 2-dehydropantoate formaldehyde-lyase (3-methyl-2-oxobutanoate-forming) (EC 2.1.2.11, 4.1.2.12), no gene assigned.

Benzoate degradation
- CoA + 3-Oxoadipyl-CoA → Acetyl-CoA + Succinyl-CoA in the cytosol. 3-oxoadipyl-CoA thiolase (EC 2.3.1.16, 2.3.1.174), no gene assigned.
- 4-Carboxymuconolactone + H+ → 5-Oxo-4,5-dihydrofuran-2-acetate + CO2 in the cytosol. 4 carboxymuconolactone decarboxylase (EC 4.1.1.44), encoded by k141_15_152.

Aminosugars metabolism
- N-Acetyl-D-glucosamine 6-phosphate ⇌ N-Acetyl-D-glucosamine 1-phosphate in the cytosol. Phosphoacetylglucosamine mutase (EC 5.4.2.3), encoded by k141_5_3.

Riboflavin metabolism
- FMN C17H19N4O9P + H2O → Phosphate + Riboflavin C17H20N4O6 in the cytosol. Acid phosphatase (FMN) (EC 3.1.3.102, 3.1.3.2), encoded by k141_12_106 or k141_27_234.
- 2 5 Diamino 6 hydroxy 4 5 phosphoribosylamino pyrimidine + H2O + H+ → 5-Amino-6-(5'-phosphoribosylamino)uracil + Ammonium in the cytosol. Diaminohydroxyphosphoribosylaminopyrimidine deaminase, encoded by k141_27_262.

Selenoamino acid metabolism
- O-Acetyl-L-serine + Selenide → Acetate + Selenocysteine in the cytosol. O3-Acetyl-L-serine acetate-lyase (adding hydrogen sulfide), cytosol (EC 2.5.1.47), encoded by k141_15_525.
- NADPH + Selenocysteine → L-Alanine + NADP+ + Selenide in the cytosol. Selenocysteine lyase (nadph), encoded by k141_15_255.

Alternate Carbon, Butanediol Metabolism
- R Acetoin + CoA + NAD+ → Acetaldehyde + Acetyl-CoA + H+ + NADH in the cytosol. Acetoin dehydrogenase, encoded by k141_15_148.

Nucleotides
- DAMP + DATP ⇌ 2 DADP in the cytosol. Adenylate kinase (d form), encoded by k141_27_180.

Coenzymes and prosthetic groups
- 5-amino-1-(5-phospho-D-ribosyl)imidazole + H2O → 4-Amino-5-hydroxymethyl-2-methylpyrimidine + Glycolaldehyde + 0.5 O2 + Phosphate in the cytosol. 4 amino 5 hydroxymethyl 2 methylpyrimidine synthetase, encoded by k141_15_195.

Amino acid metabolism: Cysteine and Methionine metabolism
- O Acetyl L homoserine + Hydrogen sulfide → Acetate + L-Homocysteine + H+ in the cytosol. O-aceytlhomoserine thiol lyase, encoded by k141_15_389 or k141_27_266.

IMP Biosynthesis
- 5-amino-1-(5-phospho-D-ribosyl)imidazole + CO2 ⇌ 5-amino-1-(5-phospho-D-ribosyl)imidazole-4-carboxylate + H+ in the cytosol. Phosphoribosylaminoimidazole carboxylase (EC 4.1.1.21), encoded by k141_15_492 or k141_15_493 or (k141_15_492 and k141_15_493).

Stickland Reaction
- (S)-3-Methyl-2-oxopentanoate + L-Glutamate ⇌ 2-Oxoglutarate + L-Isoleucine in the cytosol. Branched-chain-amino-acid transaminase, encoded by k141_15_222.
- 2-Oxoglutarate + D-Alanine ⇌ D-Glutamate + Pyruvate in the cytosol. D-alanine transaminase (EC 2.6.1.21), encoded by k141_10_10.

Glycerolipid metabolism
- D-Glyceraldehyde + H+ + NADPH ⇌ Glycerol + NADP+ in the cytosol. Alcohol dehydrogenase  glycerol  NADP (EC 1.1.1.2, 1.1.1.21, 1.1.1.372, 1.1.1.72), encoded by k141_12_94 or k141_27_157 or k141_27_246 or k141_5_108.

Other Amino Acid Metabolism
- Acetamide + H2O → Acetate + Ammonium in the cytosol. Amidase (EC 3.5.1.4), encoded by k141_10_34.
- Choline + NAD+ → Betaine aldehyde + H+ + NADH in the cytosol. Choline dehydrogenase (EC 1.1.1.1), encoded by k141_27_157 or k141_27_246.

Phenylalanine, tyrosine and tryptophan biosynthesis
- Chorismate + Ammonium → Anthranilate + H2O + H+ + Pyruvate in the cytosol. Anthranilate synthase 2 (EC 4.1.3.27), encoded by k141_0_45 or k141_15_80 or (k141_0_45 and k141_15_80).

Cofactor and Prosthetic Group Biosynthesis, Pantothenate and CoA Biosynthesis
- ATP + H+ + Pantetheine 4'-phosphate → Dephospho-CoA + Diphosphate in the cytosol. ATP:pantetheine-4'-phosphate adenylyltransferase (EC 2.7.7.3), encoded by k141_27_61.

Alanine, aspartate and glutamate metabolism
- L-Aspartate + H+ → L-Alanine + CO2 in the cytosol. Aspartate 4-decarboxylase (EC 4.1.1.12), encoded by k141_22_52.

Cell Envelope Biosynthesis, Cellulose Metabolism
- Cellobiose + H2O → 2 D-Glucose in the periplasm. Beta glucosidase  periplasmic, encoded by k141_22_28.

Other function
- Choline + FAD → Betaine aldehyde + FADH2 in the cytosol. Choline dehydrogenase  FAD dependent (EC 1.1.99.1), encoded by k141_15_486.

Carbon metabolism
- Carbon monoxide + 2 Oxidized ferredoxin + H2O ⇌ CO2 + 2 Reduced ferredoxin + 2 H+ in the cytosol. MNXR26399, no gene assigned.

Heavy Metal Tolerance
- Copper [cytosol] + H+ [periplasm] + Potassium [periplasm] → Copper [periplasm] + H+ [cytosol] + Potassium [cytosol]. Copper  Cu2  transport out via proton antiport  periplasm, encoded by k141_14_94.

Membrane bioenergetics
- 2 H+ [cytosol] + Menaquinol 7 [cytosol] + 0.5 O2 [cytosol] → H2O [cytosol] + 2 H+ [extracellular space] + Menaquinone 7 [cytosol]. Menaquinol oxidase  71 protons, encoded by k141_4_5.

One carbon pool by folate
- 7,8-Dihydrofolate + H+ + NADH → NAD+ + 5,6,7,8-Tetrahydrofolate in the cytosol. Dihydrofolate reductase (NAD+) (EC 1.5.1.3), encoded by k141_27_232.
- S Aminomethyldihydrolipoylprotein CH6NS2X + 5,6,7,8-Tetrahydrofolate → Dihydrolipolprotein H2S2X + 5,10-Methylenetetrahydrofolate + Ammonium in the cytosol. Glycine cleavage complex (EC 2.1.2.10), encoded by k141_5_46.

Alternate Carbon and Nitrogen source, D Amino acids Metabolism
- L-Methionine ⇌ D-Methionine in the cytosol. Methionine racemase, no gene assigned.

NAD Metabolism
- Deamino-NAD+ + H2O → AMP + 2 H+ + Nicotinate D-ribonucleotide in the cytosol. Deamino-NAD+ nucleotidohydrolase (EC 3.6.1.22, 3.6.1.9), encoded by k141_5_47.
- ATP + Deamino-NAD+ + L-Glutamine + H2O → AMP + L-Glutamate + H+ + NAD+ + Diphosphate in the cytosol. Nicotinate-mononucleotide adenylyltransferase (EC 6.3.5.1), encoded by k141_12_104.

Pyrimidine catabolism
- 5,6-dihydrouracil + NADP+ ⇌ H+ + NADPH + Uracil in the cytosol. Dihydrouracil dehydrogenase (NADP) (EC 1.3.1.2), encoded by k141_15_198 or (k141_0_26 and k141_15_198).

Methionine Salvage
- 2,3-diketo-5-methylthio-1-phosphopentane + H2O → 1,2-Dihydroxy-5-(methylthio)pent-1-en-3-one + Phosphate in the cytosol. Enolase-phosphatase E1 (EC 3.1.3.77), no gene assigned.

Fatty Acid Degradation
- ATP + CoA + Tetradecanoate (n-C14:0) → AMP + Diphosphate + Tetradecanoyl-CoA (n-C14:0CoA) in the cytosol. Fatty acid  CoA ligase  tetradecanoate, encoded by k141_13_33 or k141_15_183 or k141_15_244 or k141_15_69 or k141_4_4.
- (R)-3-Hydroxybutyryl-CoA + H2O → (R)-3-Hydroxybutanoate + CoA + H+ in the cytosol. R hydroxy acyl CoA thioesterase  C40, encoded by k141_27_258.

Cholesterol metabolism
- Farnesyl diphosphate + Isopentenyl diphosphate → Geranylgeranyl diphosphate + Diphosphate in the cytosol. Farnesyltranstransferase (EC 2.5.1.29), encoded by k141_14_145 or k141_16_4.

Lysine degradation
- Glutaryl-CoA mitochondria ⇌ Crotonoyl-CoA + CO2 + H+ in the cytosol. GCDH, no gene assigned.
- 2 Oxoadipate + Lipoamide + H+ → S-Glutaryldihydrolipoamide + CO2 in the cytosol. OGDE1, no gene assigned.

Glucan Metabolism
- Beta-1,3/1,4-glucan (Barley, n=4, Glc beta1->3,4 Glc) + 3 H2O → 4 D-Glucose in the cytosol. Glucan hydrolysis by beta-1,4- and beta-1,3 glucosidase, encoded by k141_22_24 or k141_22_28.
- Beta-1,3/1,4-glucan (Barley, n=6, Glc beta1->3,4 Glc) + 5 H2O → 6 D-Glucose in the cytosol. Glucan hydrolysis by beta-1,4- and beta-1,3 glucosidase, encoded by k141_22_24 or k141_22_28.

Glutathione metabolism
- 2 Reduced glutathione + Hydrogen peroxide → Oxidized glutathione + 2 H2O in the cytosol. Glutathione peridoxase (EC 1.11.1.9), encoded by k141_13_33.

Hydrogen production
- H+ + NADPH ⇌ Hydrogen + NADP+ in the cytosol. Bidirectional [NiFe] Hydrogenase (EC 1.12.1.3, 1.12.1.5), no gene assigned.

Sulfite metabolism
- Mercaptopyruvate + Sulfite → Pyruvate + Thiosulfate in the cytosol. 3-Mercaptopyruvate:Cyanide Sulfurtransferase, no gene assigned.

Citrate cycle (TCA cycle)
- Isocitrate + NAD+ ⇌ 2-Oxoglutarate + CO2 + NADH in the cytosol. Isocitrate dehydrogenase (NAD) (EC 1.1.1.286, 1.1.1.41), encoded by k141_5_43.

Lipids
- Acetyl-CoA + 17 H+ + 6 Malonyl CoA + 12 NADPH → 6 CO2 + 7 CoA + 5 H2O + 12 NADP+ + Tetradecanoate (n-C14:0) in the cytosol. B-ketoacyl synthetase (n-C14:0) (EC 2.3.1.41), encoded by k141_15_217.

Fatty acid elongation
- Acetyl-CoA + 20 H+ + 7 Malonyl CoA + 14 NADPH → 7 CO2 + 8 CoA + 6 H2O + Hexadecanoate (n-C16:0) + 14 NADP+ in the cytosol. B-ketoacyl synthetase (palmitate, n-C16:0) (EC 2.3.1.41, 2.3.1.85), encoded by k141_15_217.

L-alpha-aminoadipic acid (L-AAA) biosynthesis
- 2-Oxoglutarate + L-Lysine ⇌ L 2 Aminoadipate 6 semialdehyde + L-Glutamate in the cytosol. R00457, no gene assigned.

Laminarine Metabolism
- H2O + Laminaribiose → 2 D-Glucose in the cytosol. Laminaribiase, encoded by k141_22_24 or k141_22_28.

Mannan Metabolism
- H2O + Mannobiose (beta-1,4) → 2 D-Mannose in the cytosol. Mannase, no gene assigned.

Alternate Carbon
- D-Mannose ⇌ D-Glucose in the cytosol. Manose epimerase, encoded by k141_14_76.

Terpenoid backbone biosynthesis
- 2-C-methyl-D-erythritol 2,4-cyclodiphosphate + Reduced ferredoxin + H+ ⇌ Oxidized ferredoxin + 1-hydroxy-2-methyl-2-(E)-butenyl 4-diphosphate + H2O in the cytosol. MECDPDH4E, encoded by k141_14_148.
- 2-C-methyl-D-erythritol 2,4-cyclodiphosphate + NADPH → 1-hydroxy-2-methyl-2-(E)-butenyl 4-diphosphate + H2O + NADP+ in the cytosol. 2C-methyl-D-erythritol 2,4 cyclodiphosphate dehydratase, encoded by k141_14_148.

Cofactor and Prosthetic Group Biosynthesis, Terpenoid backbone biosynthesis
- 2-C-methyl-D-erythritol 4-phosphate + CTP + H+ → 4-(cytidine 5'-diphospho)-2-C-methyl-D-erythritol + Diphosphate in the cytosol. 2-C-methyl-D-erythritol 4-phosphate cytidylyltransferase, encoded by k141_25_8.

Sulfur metabolism
- Methanethiol + 3 H2O + 3 NADP+ ⇌ 4 H+ + Methanesulfonate + 3 NADPH in the cytosol. Metanesulfonate reductase  NADPH2 (EC 1.8.2.2), no gene assigned.
- 2 H+ + Adenosine 3',5'-bisphosphate + Sulfate ⇌ H2O + 3'-Phosphoadenylyl sulfate in the cytosol. PAPSSH (EC 3.6.2.2), no gene assigned.

Cofactor biosynthesis: Folate biosynthesis
- 2 H+ + 5,10-Methylenetetrahydrofolate + NADPH → 5-Methyltetrahydrofolate + NADP+ in the cytosol. 5, 10 methylenetetrahydrofolate reductase NADPH (EC 1.5.1.20), encoded by k141_15_205.

Nicotinate and nicotinamide metabolism
- H+ + Nicotinate + 5-Phospho-alpha-D-ribose 1-diphosphate ⇌ Nicotinate D-ribonucleotide + Diphosphate in the cytosol. NAPRTase (rev) (EC 2.4.2.11), encoded by k141_27_67.
- L-Aspartate + NAD+ → 2 H+ + Iminoaspartate + NADH in the cytosol. L-aspartate oxidase (EC 1.4.1.21), no gene assigned.

Channel-type facilitator
- Nitrite [cytosol] ⇌ Nitrite [extracellular space]. Nitrite transport, extracellular, no gene assigned.
- Zinc [extracellular space] → Zinc [cytosol]. Cation Diffusion Facilitator (Cdf) Tcdb:2.A.4.2.3, encoded by k141_15_167.

Other
- H+ + Ammonia ⇌ Ammonium in the cytosol. Ammomnium proton dissociation, spontaneous (no gene).

NO3 transport
- Nitrate [extracellular space] ⇌ Nitrate [cytosol]. Nitrate transport, extracellular, no gene assigned.

Biomass and maintenance functions
- ATP + H2O → ADP + H+ + Phosphate in the cytosol. Nucleoside-triphosphatase (ATP) (EC 3.6.1.15, 3.6.1.3, 3.6.1.5, 3.6.1.8, 3.6.3.1, 3.6.3.10, 3.6.3.11, 3.6.3.12, 3.6.3.14, 3.6.3.15, 3.6.3.16, 3.6.3.17, 3.6.3.18, 3.6.3.19, 3.6.3.2, 3.6.3.20, 3.6.3.21, 3.6.3.22, 3.6.3.23, 3.6.3.24, 3.6.3.25, 3.6.3.26, 3.6.3.27, 3.6.3.28, 3.6.3.29, 3.6.3.3, 3.6.3.30, 3.6.3.31, 3.6.3.32, 3.6.3.33, 3.6.3.34, 3.6.3.35, 3.6.3.36, 3.6.3.37, 3.6.3.38, 3.6.3.39, 3.6.3.4, 3.6.3.40, 3.6.3.41, 3.6.3.42, 3.6.3.43, 3.6.3.44, 3.6.3.46, 3.6.3.47, 3.6.3.48, 3.6.3.49, 3.6.3.5, 3.6.3.50, 3.6.3.51, 3.6.3.52, 3.6.3.53, 3.6.3.54, 3.6.3.6, 3.6.3.7, 3.6.3.8, 3.6.3.9, 3.6.4.1, 3.6.4.10, 3.6.4.11, 3.6.4.12, 3.6.4.13, 3.6.4.2, 3.6.4.3, 3.6.4.4, 3.6.4.5, 3.6.4.6, 3.6.4.7, 3.6.4.8, 3.6.4.9), encoded by k141_24_23.
- ATP + H2O → ADP + H+ + Phosphate in the cytosol. ATP maintenance requirement (EC 3.6.1.15, 3.6.1.3, 3.6.1.5), no gene assigned.

Nitrite metabolism
- Nitrate + Reduced thioredoxin → H2O + Nitrite + Oxidized thioredoxin in the cytosol. NTRARz, encoded by k141_13_33.

Ubiquinone and other terpenoid-quinone biosynthesis
- All-trans-Heptaprenyl diphosphate + Isopentenyl diphosphate → All-trans-Octaprenyl diphosphate + Diphosphate in the cytosol. R05611, no gene assigned.

ORN transport
- ATP [cytosol] + H2O [cytosol] + Ornithine [extracellular space] → ADP [cytosol] + H+ [cytosol] + Ornithine [cytosol] + Phosphate [cytosol]. Ornithine transport via ABC system (EC 3.6.3.21), encoded by k141_15_509.

TCA cycle
- ATP + Bicarbonate + Pyruvate → ADP + H+ + Oxaloacetate + Phosphate in the cytosol. Pyruvate carboxylase (EC 6.4.1.1), encoded by k141_27_93.
- Dihydrolipoamide + NAD+ → H+ + Lipoamide + NADH in the cytosol. Pyruvate dehydrogenase (dihydrolipoamide dehydrogenase) reversible (EC 1.8.1.4), encoded by k141_12_57 or k141_13_32.

Glycolysis
- CoA + FMN C17H19N4O9P + H+ + Pyruvate → Acetyl-CoA + CO2 + Reduced FMN in the cytosol. PDH2, no gene assigned.

Vitamin B6 metabolism
- Pyridoxamine + Pyruvate ⇌ L-Alanine + Pyridoxal in the cytosol. Pyridoxamine-pyruvic transaminase, no gene assigned.
- H+ + NADPH + Pyridoxal → NADP+ + Pyridoxine in the cytosol. Pyridoxine:NADP+ 4-oxidoreductase (EC 1.1.1.65), encoded by k141_27_63.

Phenylalanine metabolism
- H2O + O2 + Phenethylamine → Hydrogen peroxide + Ammonium + Phenylacetaldehyde in the cytosol. Phenethylamine oxidase (EC 1.4.3.21, 1.4.3.22, 1.4.3.4, 1.4.3.6), no gene assigned.

Aromatic Compounds Degradation, Phenylacetyl CoA Catabolom
- Phenylethyl alcohol + Pyrroloquinoline-quinone + H+ → Phenylacetaldehyde + Reduced pyrroloquinoline-quinone in the periplasm. PhenylethylalcoholPQQ oxidoreductase, no gene assigned.

Pyruvate metabolism/TCA Reactions
- Bicarbonate + Phosphoenolpyruvate → Oxaloacetate + Phosphate in the cytosol. Phosphoenolpyruvate carboxylase, encoded by k141_0_58.

Calvin cycle/Pentose phosphate pathway
- D-Fructose 6-phosphate + Phosphate → Acetyl phosphate + D-Erythrose 4-phosphate + H2O in the cytosol. Phosphoketolase (fructose-6-phosphate utilizing), encoded by k141_15_283.

Propanoate metabolism
- ATP + Bicarbonate + Propanoyl-CoA → ADP + H+ + (S)-Methylmalonyl-CoA + Phosphate in the cytosol. Propionyl-CoA carboxylase (EC 6.4.1.3), encoded by k141_27_94 or (k141_27_93 and k141_27_94).

Inorganic polyphosphates metabolism
- 47 GDP + Polyphosphate 50 → 47 GTP + Inorganic triphosphate in the cytosol. Polyphosphate utilization  GDP dependent, encoded by k141_19_42.
- 47 ATP + Inorganic triphosphate ⇌ 47 ADP + Polyphosphate 50 in the cytosol. Polyphosphate kinase  PolyP synthesis, encoded by k141_19_42.

CoA Biosynthesis
- D-4'-Phosphopantothenate + ATP + L-Cysteine → N-((R)-4-Phosphopantothenoyl)-L-cysteine + AMP + H+ + Diphosphate in the cytosol. 4'-Phosphopantothenate:L-cysteine ligase (EC 6.3.2.5), encoded by k141_15_531.

Translation
- Alpha-D-Ribose 5-phosphate + Uracil → H2O + Pseudouridine 5 phosphate in the cytosol. Pseudouridylate synthase, encoded by k141_14_114 or k141_3_8.

Raffinose Metabolism
- H2O + Raffinose → D-Fructose + Melibiose in the cytosol. Raffinose hydrolyzing enzyme (EC 3.2.1.26), encoded by k141_14_141.

Alternate Carbon source
- H2O + Raffinose → D-Fructose + Melibiose in the periplasm. Raffinose hydrolase (EC 3.2.1.26), encoded by k141_14_141.

Oxidoreduction of electron transfer metabolites
- H+ + NADPH + Succinyl-CoA ⇌ CoA + NADP+ + Succinic semialdehyde in the cytosol. Succinyl-coA reductase (NADPH) (EC 1.2.1.76), encoded by k141_27_157.

MAL transport
- L-Malate [cytosol] + Succinate [extracellular space] ⇌ L-Malate [extracellular space] + Succinate [cytosol]. SUCMALt, no gene assigned.

Phosphate and sulfur
- 3 H2O + Hydrogen sulfide + 3 NADP+ ⇌ 5 H+ + 3 NADPH + Sulfite in the cytosol. Sulfite reductase  NADPH2 (EC 1.8.1.2), no gene assigned.

Thiamin Biosynthesis
- L-Cysteine + 1-deoxy-D-xylulose + L-Tyrosine → 4-Hydroxy-benzyl alcohol + 4-Methyl-5-(2-hydroxyethyl)-thiazole + CO2 + H2O + 2 H+ + Ammonium + Pyruvate in the cytosol. THZSN, encoded by k141_19_89.

Tryptophan metabolism
- 2-Oxoglutarate + L-Tryptophan ⇌ L-Glutamate + Indolepyruvate in the cytosol. Tryptophan transaminase (EC 2.6.1.27), encoded by k141_15_504 or k141_22_52 or k141_27_33 or k141_27_84.

Aminosugar metabolism
- UDP-N-acetyl-D-glucosamine ⇌ UDP-N-acetyl-D-galactosamine in the cytosol. UDP-N-acetylglucosamine 4-epimerase (EC 5.1.3.2, 5.1.3.7), encoded by k141_27_235.

Peptidoglycan Metabolism
- Undecaprenyl-diphospho-N-acetylmuramoyl-L-alanyl-gamma-D-glutamyl-L-lysyl-D-alanyl-D-alanine + UDP-N-acetyl-D-glucosamine → H+ + Undecaprenyl-diphospho-N-acetylmuramoyl-(N-acetylglucosamine)-L-alanyl-gamma-D-glutamyl-L-lysyl-D-alanyl-D-alanine + UDP in the cytosol. UDP-N-acetylglucosamine-N-acetylmuramyl-(pentapeptide)pyrophosphoryl-undecaprenol N-acetylglucosamine transferase (EC 2.4.1.227), encoded by k141_14_79.